AGORA2 Staphylococcus epidermidis VCU129: Vitamin B2 metabolism
Organism: Staphylococcus epidermidis VCU129
11 reactions and 13 genes.

1. 3,4-Dihydroxy-2-butanone-4-phosphate synthase, EC 4.1.99.12
   D-ribulose 5-phosphate(2-) => 3,4-dihydroxy-2-butanone 4-phosphate + Formate + H+  (cytosol)
   Genes: 904345.3.2217_6.peg
   MetaNetX MNXR26412

2. riboflavin synthase, EC 2.5.1.9
   4-(1-D-Ribitylamino)-5-aminouracil + 3,4-dihydroxy-2-butanone 4-phosphate => 6,7-Dimethyl-8-(1-D-ribityl)lumazine + 2 H2O + phosphate  (cytosol)
   Genes: 904345.3.2216_8.peg
   MetaNetX MNXR82301

3. riboflavin synthase, EC 2.5.1.9
   2 6,7-Dimethyl-8-(1-D-ribityl)lumazine => 4-(1-D-Ribitylamino)-5-aminouracil + Riboflavin  (cytosol)
   Genes: 904345.3.2218_10.peg
   MetaNetX MNXR84099

4. Riboflavin Kinase, EC 2.7.1.26
   ATP + Riboflavin => ADP + FMN + H+  (cytosol)
   Genes: 904345.3.1171_17_19.peg
   KEGG R00549; MetaNetX MNXR103429

5. FMN Adenylyltransferase, EC 2.7.7.2
   ATP + FMN + H+ => FAD + Diphosphate  (cytosol)
   Genes: 904345.3.1171_17_19.peg
   Rhea 17240; KEGG R00161; MetaNetX MNXR95501

6. diaminohydroxyphosphoribosylaminopryrimidine deaminase (25drapp), EC 3.5.4.26
   2,5-Diamino-6-(ribosylamino)-4-(3H)-pyrimidinone 5-phosphate + H2O + H+ => 5-Amino-6-(5-phosphoribosylamino)uracil + Ammonium  (cytosol)
   Genes: 904345.3.2219_2_5.peg

7. 5-amino-6-(5-phosphoribosylamino)uracil reductase, EC 1.1.1.193
   5-Amino-6-(5-phosphoribosylamino)uracil + H+ + NADPH => 5-Amino-6-(5-phosphoribitylamino)uracil + NADP+  (cytosol)
   Genes: 904345.3.2219_2_5.peg
   MetaNetX MNXR745

8. Ferroxidase, EC 1.16.3.1
   4 Fe2+ + 4 H+ + O2 => 4 Fe3+ + 2 H2O  (cytosol)
   Genes: SEVCU129_RS07610
   MetaNetX MNXR2250

9. GTP cyclohydrolase II, EC 3.5.4.25
   GTP + 3 H2O => 2,5-Diamino-6-hydroxy-4-(5-phosphoribosylamino)-pyrimidine + Formate + 2 H+ + Diphosphate  (cytosol)
   Genes: 904345.3.2217_6.peg
   MetaNetX MNXR2835

10. diaminohydroxyphosphoribosylaminopyrimidine deaminase, EC 3.5.4.26
   2,5-Diamino-6-hydroxy-4-(5-phosphoribosylamino)-pyrimidine + H2O + H+ => 5-Amino-6-(5-phosphoribosylamino)uracil + Ammonium  (cytosol)
   Genes: SEVCU129_RS00255 and SEVCU129_RS00255
   MetaNetX MNXR82287

11. GTP diphosphokinase, EC 2.7.6.5
   ATP + GTP => AMP + Guanosine 3-diphosphate 5-triphosphate + H+  (cytosol)
   Genes: SEVCU129_RS07900 or (SEVCU129_RS01865 or EQW00_RS06100 or EQW00_RS02425 or SEVCU129_RS09095 or WP_002457168.1)
   MetaNetX MNXR69192